One subsystem of iAF1260_with_groups (cnapy-org/metabolic-pathway-maps), a genome-scale metabolic model of Escherichia coli str. K-12 substr. MG1655: 10 reactions and 11 genes.

- H2O + L-Asparagine => Ammonium + L-Aspartate in the periplasm. L-asparaginase (EC 3.5.1.1, 3.5.1.38, 3.5.5.4), encoded by ansB.
- L-Alanine <=> D-Alanine in the cytosol. Alanine racemase (EC 5.1.1.1), encoded by alr or dadX.
- FAD + H2O + D-Alanine => Pyruvate + Ammonium + FADH2 in the cytosol. D-Amino acid dehydrogenase (EC 1.4.99.1), encoded by dadA.
- 2-Oxoglutarate + L-Alanine <=> L-Glutamate + Pyruvate in the cytosol. L-alanine transaminase (EC 2.6.1.2), no gene assigned.
- 2-Oxoglutarate + L-Aspartate <=> L-Glutamate + Oxaloacetate in the cytosol. Aspartate transaminase (EC 2.6.1.1), encoded by aspC.
- 3-Methyl-2-oxobutanoate + L-Alanine => Pyruvate + L-Valine in the cytosol. Valine-pyruvate aminotransferase (EC 2.6.1.66), encoded by avtA.
- L-Aspartate + Ammonium + ATP => L-Asparagine + Diphosphate + H+ + AMP in the cytosol. Asparagine synthetase (EC 6.3.1.1, 6.3.5.4), encoded by asnA.
- L-Asparagine + H2O => L-Aspartate + Ammonium in the cytosol. L-asparaginase (EC 3.5.1.1, 3.5.1.38, 3.5.5.4), encoded by ansA or iaaA.
- L-Glutamine + L-Aspartate + H2O + ATP => L-Asparagine + L-Glutamate + Diphosphate + H+ + AMP in the cytosol. Asparagine synthase (glutamine-hydrolysing) (EC 6.3.5.4), encoded by asnB.
- L-Aspartate => Fumarate + Ammonium in the cytosol. L-aspartase (EC 4.3.1.1), encoded by aspA.

Subsystem: Alanine and Aspartate Metabolism